Pathway: Biosynthesis of secondary metabolites - Escherichia coli O26:H11 11368 (EHEC) (part 1 of 3)
KEGG pathway eoj01110
Organism: Escherichia coli O26:H11 11368 (EHEC) (Prokaryotes > Bacteria > Enterobacteria > Escherichia)
Genes are placed on KEGG's reference pathway by orthology. The organism may not use every step.
Class: Pathway map

Heme biosynthesis, plants and bacteria, glutamate => heme (module M00121, complete in this genome):
1. L-Glutamate <=> L-Glutamyl-tRNA(Glu). tRNA(Glu) + L-Glutamate + ATP <=> L-Glutamyl-tRNA(Glu) + Diphosphate + AMP (R05578, EC 6.1.1.17). Catalysed by glutamyl-tRNA synthetase: gltX (ECO26_3456).
2. L-Glutamyl-tRNA(Glu) <=> (S)-4-Amino-5-oxopentanoate. L-Glutamyl-tRNA(Glu) + NADPH + H+ <=> (S)-4-Amino-5-oxopentanoate + tRNA(Glu) + NADP+ (R04109, EC 1.2.1.70). Catalysed by glutamyl-tRNA reductase: hemA (ECO26_1723).
3. (S)-4-Amino-5-oxopentanoate <=> 5-Aminolevulinate. 5-Aminolevulinate <=> (S)-4-Amino-5-oxopentanoate (R02272, EC 5.4.3.8). Catalysed by glutamate-1-semialdehyde 2,1-aminomutase: hemL (ECO26_0157).
4. 5-Aminolevulinate <=> Porphobilinogen. 2 5-Aminolevulinate <=> Porphobilinogen + 2 H2O (R00036, EC 4.2.1.24). Catalysed by porphobilinogen synthase: hemB (ECO26_0402).
5. Porphobilinogen <=> Hydroxymethylbilane. 4 Porphobilinogen + H2O <=> Hydroxymethylbilane + 4 Ammonia (R00084, EC 2.5.1.61). Catalysed by hydroxymethylbilane synthase: hemC (ECO26_4784).
6. Hydroxymethylbilane <=> Uroporphyrinogen III. Hydroxymethylbilane <=> Uroporphyrinogen III + H2O (R03165, EC 4.2.1.75). Catalysed by uroporphyrinogen-III synthase: hemD (ECO26_4785).
7. Uroporphyrinogen III <=> Coproporphyrinogen III. Uroporphyrinogen III <=> Coproporphyrinogen III + 4 CO2 (R03197, EC 4.1.1.37). Catalysed by uroporphyrinogen decarboxylase: hemE (ECO26_5106).
8. Coproporphyrinogen III <=> Protoporphyrinogen IX. Coproporphyrinogen III + Oxygen <=> Protoporphyrinogen IX + 2 CO2 + 2 H2O (R03220, EC 1.3.3.3). Catalysed by coproporphyrinogen III oxidase: hemF (ECO26_3488). Alternatively: Coproporphyrinogen III + 2 S-Adenosyl-L-methionine <=> Protoporphyrinogen IX + 2 CO2 + 2 L-Methionine + 2 5'-Deoxyadenosine (R06895, EC 1.3.98.3). Catalysed by oxygen-independent coproporphyrinogen III oxidase: hemN (ECO26_4723).
9. Protoporphyrinogen IX <=> Protoporphyrin. Protoporphyrinogen IX + 3 Quinone <=> Protoporphyrin + 3 Hydroquinone (R09489, EC 1.3.5.3). Catalysed by menaquinone-dependent protoporphyrinogen oxidase: hemG (ECO26_4737).
10. Protoporphyrin <=> Heme. Protoporphyrin + Fe2+ <=> Heme + 2 H+ (R00310, EC 4.98.1.1). Catalysed by protoporphyrin/coproporphyrin ferrochelatase: hemH (ECO26_0510).

Valine/isoleucine biosynthesis, pyruvate => valine / 2-oxobutanoate => isoleucine (module M00019, complete in this genome):
1. Pyruvate <=> (S)-2-Acetolactate. (S)-2-Acetolactate + CO2 <=> 2 Pyruvate (R00226, EC 2.2.1.6). Catalysed by acetolactate synthase I/II/III large subunit: ilvI (ECO26_0080), ilvG (ECO26_4818), ilvB (ECO26_4912); acetolactate synthase I/III small subunit: ilvH (ECO26_0081), ilvN (ECO26_4913); acetolactate synthase II small subunit: ilvM (ECO26_4817).
2. (S)-2-Acetolactate <=> 3-Hydroxy-3-methyl-2-oxobutanoic acid (R05071, EC 1.1.1.86). Catalysed by ketol-acid reductoisomerase: ilvC (ECO26_4812).
3. 3-Hydroxy-3-methyl-2-oxobutanoic acid <=> (R)-2,3-Dihydroxy-3-methylbutanoate. (R)-2,3-Dihydroxy-3-methylbutanoate + NADP+ <=> 3-Hydroxy-3-methyl-2-oxobutanoic acid + NADPH + H+ (R04440, EC 1.1.1.86). Catalysed by ketol-acid reductoisomerase: ilvC.
  Alternative to steps 2-3: (S)-2-Acetolactate => (R)-2,3-Dihydroxy-3-methylbutanoate. (R)-2,3-Dihydroxy-3-methylbutanoate + NADP+ <=> (S)-2-Acetolactate + NADPH + H+ (R04439, EC 1.1.1.86). Catalysed by ketol-acid reductoisomerase: ilvC.
4. (R)-2,3-Dihydroxy-3-methylbutanoate <=> 3-Methyl-2-oxobutanoic acid. (R)-2,3-Dihydroxy-3-methylbutanoate <=> 3-Methyl-2-oxobutanoic acid + H2O (R04441, EC 4.2.1.9). Catalysed by dihydroxy-acid dehydratase: ilvD (ECO26_4815).
5. 3-Methyl-2-oxobutanoic acid <=> L-Valine. L-Valine + 2-Oxoglutarate <=> 3-Methyl-2-oxobutanoic acid + L-Glutamate (R01214, EC 2.6.1.42). Catalysed by branched-chain amino acid aminotransferase: ilvE (ECO26_4816).
6. New starting compound: 2-Oxobutanoate <=> (S)-2-Aceto-2-hydroxybutanoate. Pyruvate + 2-Oxobutanoate <=> (S)-2-Aceto-2-hydroxybutanoate + CO2 (R08648, EC 2.2.1.6). Catalysed by acetolactate synthase I/II/III large subunit: ilvI, ilvG, ilvB; acetolactate synthase I/III small subunit: ilvH, ilvN; acetolactate synthase II small subunit: ilvM.
7. (S)-2-Aceto-2-hydroxybutanoate <=> (R)-3-Hydroxy-3-methyl-2-oxopentanoate (R05069, EC 1.1.1.86). Catalysed by ketol-acid reductoisomerase: ilvC.
8. (R)-3-Hydroxy-3-methyl-2-oxopentanoate <=> (R)-2,3-Dihydroxy-3-methylpentanoate. (R)-2,3-Dihydroxy-3-methylpentanoate + NADP+ <=> (R)-3-Hydroxy-3-methyl-2-oxopentanoate + NADPH + H+ (R05068, EC 1.1.1.86). Catalysed by ketol-acid reductoisomerase: ilvC.
9. (R)-2,3-Dihydroxy-3-methylpentanoate <=> (S)-3-Methyl-2-oxopentanoic acid. (R)-2,3-Dihydroxy-3-methylpentanoate <=> (S)-3-Methyl-2-oxopentanoic acid + H2O (R05070, EC 4.2.1.9). Catalysed by dihydroxy-acid dehydratase: ilvD.
10. (S)-3-Methyl-2-oxopentanoic acid <=> L-Isoleucine. L-Isoleucine + 2-Oxoglutarate <=> (S)-3-Methyl-2-oxopentanoic acid + L-Glutamate (R02199, EC 2.6.1.42). Catalysed by branched-chain amino acid aminotransferase: ilvE.

Histidine biosynthesis, PRPP => histidine (module M00026, complete in this genome):
1. 5-Phospho-alpha-D-ribose 1-diphosphate <=> 1-(5-Phospho-D-ribosyl)-ATP. 1-(5-Phospho-D-ribosyl)-ATP + Diphosphate <=> ATP + 5-Phospho-alpha-D-ribose 1-diphosphate (R01071, EC 2.4.2.17). Catalysed by ATP phosphoribosyltransferase: hisG (ECO26_2930).
2. 1-(5-Phospho-D-ribosyl)-ATP <=> Phosphoribosyl-AMP. 1-(5-Phospho-D-ribosyl)-ATP + H2O <=> Phosphoribosyl-AMP + Diphosphate (R04035, EC 3.6.1.31). Catalysed by phosphoribosyl-AMP cyclohydrolase / phosphoribosyl-ATP pyrophosphohydrolase: hisI (ECO26_2937).
3. Phosphoribosyl-AMP <=> 5-(5-Phospho-D-ribosylaminoformimino)-1-(5-phosphoribosyl)-imidazole-4-carboxamide. Phosphoribosyl-AMP + H2O <=> 5-(5-Phospho-D-ribosylaminoformimino)-1-(5-phosphoribosyl)-imidazole-4-carboxamide (R04037, EC 3.5.4.19). Catalysed by phosphoribosyl-AMP cyclohydrolase / phosphoribosyl-ATP pyrophosphohydrolase: hisI.
4. 5-(5-Phospho-D-ribosylaminoformimino)-1-(5-phosphoribosyl)-imidazole-4-carboxamide <=> N-(5'-Phospho-D-1'-ribulosylformimino)-5-amino-1-(5''-phospho-D-ribosyl)-4-imidazolecarboxamide (R04640, EC 5.3.1.16). Catalysed by phosphoribosylformimino-5-aminoimidazole carboxamide ribotide isomerase: hisA (ECO26_2935).
5. N-(5'-Phospho-D-1'-ribulosylformimino)-5-amino-1-(5''-phospho-D-ribosyl)-4-imidazolecarboxamide <=> D-erythro-1-(Imidazol-4-yl)glycerol 3-phosphate. N-(5'-Phospho-D-1'-ribulosylformimino)-5-amino-1-(5''-phospho-D-ribosyl)-4-imidazolecarboxamide + L-Glutamine <=> D-erythro-1-(Imidazol-4-yl)glycerol 3-phosphate + 1-(5'-Phosphoribosyl)-5-amino-4-imidazolecarboxamide + L-Glutamate (R04558, EC 4.3.2.10). Catalysed by imidazole glycerol-phosphate synthase subunit HisF: hisF (ECO26_2936); imidazole glycerol-phosphate synthase subunit HisH: hisH (ECO26_2934).
6. D-erythro-1-(Imidazol-4-yl)glycerol 3-phosphate <=> 3-(Imidazol-4-yl)-2-oxopropyl phosphate. D-erythro-1-(Imidazol-4-yl)glycerol 3-phosphate <=> 3-(Imidazol-4-yl)-2-oxopropyl phosphate + H2O (R03457, EC 4.2.1.19). Catalysed by imidazoleglycerol-phosphate dehydratase / histidinol-phosphatase: hisB (ECO26_2933).
7. 3-(Imidazol-4-yl)-2-oxopropyl phosphate <=> L-Histidinol phosphate. L-Histidinol phosphate + 2-Oxoglutarate <=> 3-(Imidazol-4-yl)-2-oxopropyl phosphate + L-Glutamate (R03243, EC 2.6.1.9). Catalysed by histidinol-phosphate aminotransferase: hisC (ECO26_2932).
8. L-Histidinol phosphate <=> L-Histidinol. L-Histidinol phosphate + H2O <=> L-Histidinol + Orthophosphate (R03013, EC 3.1.3.15). Catalysed by imidazoleglycerol-phosphate dehydratase / histidinol-phosphatase: hisB.
9. L-Histidinol <=> L-Histidinal. L-Histidinol + NAD+ <=> L-Histidinal + NADH + H+ (R03012, EC 1.1.1.23). Catalysed by histidinol dehydrogenase: hisD (ECO26_2931).
10. L-Histidinal <=> L-Histidine. L-Histidinal + H2O + NAD+ <=> L-Histidine + NADH + H+ (R01163, EC 1.1.1.23). Catalysed by histidinol dehydrogenase: hisD.

Riboflavin biosynthesis, plants and bacteria, GTP => riboflavin/FMN/FAD (module M00125, complete in this genome):
1. GTP <=> 2,5-Diamino-6-(5-phospho-D-ribosylamino)pyrimidin-4(3H)-one. GTP + 4 H2O <=> Formate + 2,5-Diamino-6-(5-phospho-D-ribosylamino)pyrimidin-4(3H)-one + 2 Orthophosphate (R00425, EC 3.5.4.25). Catalysed by GTP cyclohydrolase II: ribA (ECO26_1843).
2. 2,5-Diamino-6-(5-phospho-D-ribosylamino)pyrimidin-4(3H)-one <=> 5-Amino-6-(5'-phosphoribosylamino)uracil. 2,5-Diamino-6-(5-phospho-D-ribosylamino)pyrimidin-4(3H)-one + H2O <=> 5-Amino-6-(5'-phosphoribosylamino)uracil + Ammonia (R03459, EC 3.5.4.26). Catalysed by diaminohydroxyphosphoribosylaminopyrimidine deaminase / 5-amino-6-(5-phosphoribosylamino)uracil reductase: ribD (ECO26_0446).
3. 5-Amino-6-(5'-phosphoribosylamino)uracil <=> 5-Amino-6-(5'-phospho-D-ribitylamino)uracil. 5-Amino-6-(5'-phospho-D-ribitylamino)uracil + NADP+ <=> 5-Amino-6-(5'-phosphoribosylamino)uracil + NADPH + H+ (R03458, EC 1.1.1.193). Catalysed by diaminohydroxyphosphoribosylaminopyrimidine deaminase / 5-amino-6-(5-phosphoribosylamino)uracil reductase: ribD.
4. 5-Amino-6-(5'-phospho-D-ribitylamino)uracil <=> 5-Amino-6-(1-D-ribitylamino)uracil. 5-Amino-6-(5'-phospho-D-ribitylamino)uracil + H2O <=> 5-Amino-6-(1-D-ribitylamino)uracil + Orthophosphate (R07280, EC 3.1.3.104). Catalysed by FMN hydrolase / 5-amino-6-(5-phospho-D-ribitylamino)uracil phosphatase: ybjI (ECO26_0971); FMN hydrolase / 5-amino-6-(5-phospho-D-ribitylamino)uracil phosphatase: yigB (ECO26_4774).
5. New starting compound: D-Ribulose 5-phosphate <=> L-3,4-Dihydroxybutan-2-one 4-phosphate. D-Ribulose 5-phosphate <=> L-3,4-Dihydroxybutan-2-one 4-phosphate + Formate (R07281, EC 4.1.99.12). Catalysed by 3,4-dihydroxy 2-butanone 4-phosphate synthase: ribB (ECO26_4143).
6. 5-Amino-6-(1-D-ribitylamino)uracil + L-3,4-Dihydroxybutan-2-one 4-phosphate <=> 6,7-Dimethyl-8-(D-ribityl)lumazine. 5-Amino-6-(1-D-ribitylamino)uracil + L-3,4-Dihydroxybutan-2-one 4-phosphate <=> 6,7-Dimethyl-8-(D-ribityl)lumazine + 2 H2O + Orthophosphate (R04457, EC 2.5.1.78). Catalysed by 6,7-dimethyl-8-ribityllumazine synthase: ribE (ECO26_0447).
7. 6,7-Dimethyl-8-(D-ribityl)lumazine <=> Riboflavin. 2 6,7-Dimethyl-8-(D-ribityl)lumazine <=> Riboflavin + 5-Amino-6-(1-D-ribitylamino)uracil (R00066, EC 2.5.1.9). Catalysed by riboflavin synthase: ribC (ECO26_2392).
8. Riboflavin <=> FMN. ATP + Riboflavin <=> ADP + FMN (R00549, EC 2.7.1.26). Catalysed by riboflavin kinase / FMN adenylyltransferase: ribF (ECO26_0025).
9. FMN <=> FAD. ATP + FMN <=> Diphosphate + FAD (R00161, EC 2.7.7.2). Catalysed by riboflavin kinase / FMN adenylyltransferase: ribF.

Menaquinone biosynthesis, chorismate (+ polyprenyl-PP) => menaquinol (module M00116, complete in this genome):
1. Chorismate <=> Isochorismate (R01717, EC 5.4.4.2). Catalysed by isochorismate synthase: entC (ECO26_0668); menaquinone-specific isochorismate synthase: menF (ECO26_3256).
2. Isochorismate <=> 2-Succinyl-5-enolpyruvyl-6-hydroxy-3-cyclohexene-1-carboxylate. Isochorismate + 2-Oxoglutarate <=> 2-Succinyl-5-enolpyruvyl-6-hydroxy-3-cyclohexene-1-carboxylate + CO2 (R08165, EC 2.2.1.9). Catalysed by 2-succinyl-5-enolpyruvyl-6-hydroxy-3-cyclohexene-1-carboxylate synthase: menD (ECO26_3255).
3. 2-Succinyl-5-enolpyruvyl-6-hydroxy-3-cyclohexene-1-carboxylate <=> (1R,6R)-6-Hydroxy-2-succinylcyclohexa-2,4-diene-1-carboxylate. 2-Succinyl-5-enolpyruvyl-6-hydroxy-3-cyclohexene-1-carboxylate <=> (1R,6R)-6-Hydroxy-2-succinylcyclohexa-2,4-diene-1-carboxylate + Pyruvate (R08166, EC 4.2.99.20). Catalysed by 2-succinyl-6-hydroxy-2,4-cyclohexadiene-1-carboxylate synthase: yfbB (ECO26_3254).
4. (1R,6R)-6-Hydroxy-2-succinylcyclohexa-2,4-diene-1-carboxylate <=> 2-Succinylbenzoate. 2-Succinylbenzoate + H2O <=> (1R,6R)-6-Hydroxy-2-succinylcyclohexa-2,4-diene-1-carboxylate (R04031, EC 4.2.1.113). Catalysed by o-succinylbenzoate synthase: menC (ECO26_3252).
5. 2-Succinylbenzoate <=> 2-Succinylbenzoyl-CoA. ATP + 2-Succinylbenzoate + CoA <=> AMP + Diphosphate + 2-Succinylbenzoyl-CoA (R04030, EC 6.2.1.26). Catalysed by o-succinylbenzoate---CoA ligase: menE (ECO26_3251).
6. 2-Succinylbenzoyl-CoA <=> 1,4-Dihydroxy-2-naphthoyl-CoA. 2-Succinylbenzoyl-CoA <=> 1,4-Dihydroxy-2-naphthoyl-CoA + H2O (R07263, EC 4.1.3.36). Catalysed by naphthoate synthase: menB (ECO26_3253).
7. 1,4-Dihydroxy-2-naphthoyl-CoA <=> 1,4-Dihydroxy-2-naphthoate. 1,4-Dihydroxy-2-naphthoyl-CoA + H2O <=> 1,4-Dihydroxy-2-naphthoate + CoA (R07262, EC 3.1.2.28). Catalysed by 1,4-dihydroxy-2-naphthoyl-CoA hydrolase: ydiI (ECO26_2414).
8. 1,4-Dihydroxy-2-naphthoate + all-trans-Polyprenyl diphosphate <=> Demethylmenaquinol. all-trans-Polyprenyl diphosphate + 1,4-Dihydroxy-2-naphthoate <=> Demethylmenaquinol + Diphosphate + CO2 (R10757, EC 2.5.1.74). Catalysed by 1,4-dihydroxy-2-naphthoate polyprenyltransferase: menA (ECO26_4655).
9. Demethylmenaquinol <=> Menaquinol. Demethylmenaquinol + S-Adenosyl-L-methionine <=> Menaquinol + S-Adenosyl-L-homocysteine (R09736, EC 2.1.1.163). Catalysed by demethylmenaquinone methyltransferase / 2-methoxy-6-polyprenyl-1,4-benzoquinol methylase: ubiE (ECO26_4752).

Ubiquinone biosynthesis, prokaryotes, chorismate (+ polyprenyl-PP) => ubiquinol (module M00117, complete in this genome):
1. Chorismate <=> 4-Hydroxybenzoate. 4-Hydroxybenzoate + Pyruvate <=> Chorismate (R01302, EC 4.1.3.40). Catalysed by chorismate lyase: ubiC (ECO26_5155).
2. 4-Hydroxybenzoate + all-trans-Polyprenyl diphosphate <=> 4-Hydroxy-3-polyprenylbenzoate. all-trans-Polyprenyl diphosphate + 4-Hydroxybenzoate <=> 4-Hydroxy-3-polyprenylbenzoate + Diphosphate (R05000, EC 2.5.1.39). Catalysed by 4-hydroxybenzoate polyprenyltransferase: ubiA (ECO26_5156).
3. 4-Hydroxy-3-polyprenylbenzoate <=> 2-Polyprenylphenol. 2-Polyprenylphenol + CO2 <=> 4-Hydroxy-3-polyprenylbenzoate (R04985, EC 4.1.1.98). Catalysed by 4-hydroxy-3-polyprenylbenzoate decarboxylase: ubiD (ECO26_4744); flavin prenyltransferase: ubiX (ECO26_3299), ECO26_3808.
4. 2-Polyprenylphenol <=> 2-Polyprenyl-6-hydroxyphenol. 2-Polyprenylphenol + NADPH + H+ + Oxygen <=> 2-Polyprenyl-6-hydroxyphenol + NADP+ + H2O (R08768, EC 1.14.13.240). Catalysed by 2-polyprenylphenol 6-hydroxylase: visC (ECO26_3995).
5. 2-Polyprenyl-6-hydroxyphenol <=> 2-Polyprenyl-6-methoxyphenol. 2-Polyprenyl-6-hydroxyphenol + S-Adenosyl-L-methionine <=> 2-Polyprenyl-6-methoxyphenol + S-Adenosyl-L-homocysteine (R08769, EC 2.1.1.222). Catalysed by 2-polyprenyl-6-hydroxyphenyl methylase / 3-demethylubiquinone-9 3-methyltransferase: ubiG (ECO26_3225).
6. 2-Polyprenyl-6-methoxyphenol <=> 2-Methoxy-6-all-trans-polyprenyl-1,4-benzoquinol. 2-Polyprenyl-6-methoxyphenol + Oxygen <=> 2-Methoxy-6-all-trans-polyprenyl-1,4-benzoquinol + H2O (R12658, EC 1.14.13.-). Catalysed by 2-octaprenyl-6-methoxyphenol hydroxylase: ubiH (ECO26_3996).
7. 2-Methoxy-6-all-trans-polyprenyl-1,4-benzoquinol <=> 5-Methoxy-2-methyl-3-(all-trans-polyprenyl)benzene-1,4-diol. S-Adenosyl-L-methionine + 2-Methoxy-6-all-trans-polyprenyl-1,4-benzoquinol <=> S-Adenosyl-L-homocysteine + 5-Methoxy-2-methyl-3-(all-trans-polyprenyl)benzene-1,4-diol (R09737, EC 2.1.1.201). Catalysed by demethylmenaquinone methyltransferase / 2-methoxy-6-polyprenyl-1,4-benzoquinol methylase: ubiE.
8. 5-Methoxy-2-methyl-3-(all-trans-polyprenyl)benzene-1,4-diol <=> 3-Demethylubiquinol. 5-Methoxy-2-methyl-3-(all-trans-polyprenyl)benzene-1,4-diol + Reduced acceptor + Oxygen <=> 3-Demethylubiquinol + Acceptor + H2O (R12067, EC 1.14.99.60). Catalysed by 3-demethoxyubiquinol 3-hydroxylase: ubiF (ECO26_0737).
9. 3-Demethylubiquinol <=> Ubiquinol. S-Adenosyl-L-methionine + 3-Demethylubiquinol <=> S-Adenosyl-L-homocysteine + Ubiquinol (R12657, EC 2.1.1.64). Catalysed by 2-polyprenyl-6-hydroxyphenyl methylase / 3-demethylubiquinone-9 3-methyltransferase: ubiG.

C5 isoprenoid biosynthesis, non-mevalonate pathway (module M00096, complete in this genome):
1. D-Glyceraldehyde 3-phosphate + Pyruvate <=> 1-Deoxy-D-xylulose 5-phosphate. Pyruvate + D-Glyceraldehyde 3-phosphate <=> 1-Deoxy-D-xylulose 5-phosphate + CO2 (R05636, EC 2.2.1.7). Catalysed by 1-deoxy-D-xylulose-5-phosphate synthase: dxs (ECO26_0452).
2. 1-Deoxy-D-xylulose 5-phosphate <=> 2-C-Methyl-D-erythritol 4-phosphate. 2-C-Methyl-D-erythritol 4-phosphate + NADP+ <=> 1-Deoxy-D-xylulose 5-phosphate + NADPH + H+ (R05688, EC 1.1.1.267). Catalysed by 1-deoxy-D-xylulose-5-phosphate reductoisomerase: dxr (ECO26_0175).
3. 2-C-Methyl-D-erythritol 4-phosphate <=> 4-(Cytidine 5'-diphospho)-2-C-methyl-D-erythritol. 2-C-Methyl-D-erythritol 4-phosphate + CTP <=> 4-(Cytidine 5'-diphospho)-2-C-methyl-D-erythritol + Diphosphate (R05633, EC 2.7.7.60). Catalysed by 2-C-methyl-D-erythritol 4-phosphate cytidylyltransferase: ispD (ECO26_3816).
4. 4-(Cytidine 5'-diphospho)-2-C-methyl-D-erythritol <=> 2-Phospho-4-(cytidine 5'-diphospho)-2-C-methyl-D-erythritol. 4-(Cytidine 5'-diphospho)-2-C-methyl-D-erythritol + ATP <=> 2-Phospho-4-(cytidine 5'-diphospho)-2-C-methyl-D-erythritol + ADP (R05634, EC 2.7.1.148). Catalysed by 4-diphosphocytidyl-2-C-methyl-D-erythritol kinase: ispE (ECO26_1721).
5. 2-Phospho-4-(cytidine 5'-diphospho)-2-C-methyl-D-erythritol <=> 2-C-Methyl-D-erythritol 2,4-cyclodiphosphate. 2-Phospho-4-(cytidine 5'-diphospho)-2-C-methyl-D-erythritol <=> 2-C-Methyl-D-erythritol 2,4-cyclodiphosphate + CMP (R05637, EC 4.6.1.12). Catalysed by 2-C-methyl-D-erythritol 2,4-cyclodiphosphate synthase: ispF (ECO26_3815).
6. 2-C-Methyl-D-erythritol 2,4-cyclodiphosphate <=> 1-Hydroxy-2-methyl-2-butenyl 4-diphosphate. 2-C-Methyl-D-erythritol 2,4-cyclodiphosphate + 2 Reduced ferredoxin <=> 1-Hydroxy-2-methyl-2-butenyl 4-diphosphate + H2O + 2 Oxidized ferredoxin (R08689, EC 1.17.7.1). Catalysed by (E)-4-hydroxy-3-methylbut-2-enyl-diphosphate synthase: ispG (ECO26_3562). Alternatively: 1-Hydroxy-2-methyl-2-butenyl 4-diphosphate + H2O + Oxidized flavodoxin <=> 2-C-Methyl-D-erythritol 2,4-cyclodiphosphate + Reduced flavodoxin (R10859, EC 1.17.7.3). Catalysed by (E)-4-hydroxy-3-methylbut-2-enyl-diphosphate synthase: ispG.
7. 1-Hydroxy-2-methyl-2-butenyl 4-diphosphate <=> Isopentenyl diphosphate. 1-Hydroxy-2-methyl-2-butenyl 4-diphosphate + 2 Reduced ferredoxin + 2 H+ <=> Isopentenyl diphosphate + 2 Oxidized ferredoxin + H2O (R05884, EC 1.17.7.4). Catalysed by 4-hydroxy-3-methylbut-2-en-1-yl diphosphate reductase: ispH (ECO26_0029).
8. Isopentenyl diphosphate <=> Dimethylallyl diphosphate (R01123, EC 5.3.3.2). Catalysed by isopentenyl-diphosphate Delta-isomerase: idi (ECO26_3978).

Siroheme biosynthesis, glutamyl-tRNA => siroheme (module M00846, complete in this genome):
1. L-Glutamyl-tRNA(Glu) <=> (S)-4-Amino-5-oxopentanoate. Reaction R04109 (hemA), as in step 2 of module M00121.
2. (S)-4-Amino-5-oxopentanoate <=> 5-Aminolevulinate. Reaction R02272 (hemL), as in step 3 of module M00121.
3. 5-Aminolevulinate <=> Porphobilinogen. Reaction R00036 (hemB), as in step 4 of module M00121.
4. Porphobilinogen <=> Hydroxymethylbilane. Reaction R00084 (hemC), as in step 5 of module M00121.
5. Hydroxymethylbilane <=> Uroporphyrinogen III. Reaction R03165 (hemD), as in step 6 of module M00121.
6. Uroporphyrinogen III <=> Precorrin 2. 2 S-Adenosyl-L-methionine + Uroporphyrinogen III <=> 2 S-Adenosyl-L-homocysteine + Precorrin 2 (R03194, EC 2.1.1.107). Catalysed by uroporphyrin-III C-methyltransferase / precorrin-2 dehydrogenase / sirohydrochlorin ferrochelatase: cysG (ECO26_4457); uroporphyrin-III C-methyltransferase: hemX (ECO26_4786).
7. Precorrin 2 <=> Sirohydrochlorin. Precorrin 2 + NAD+ <=> Sirohydrochlorin + NADH + H+ (R03947, EC 1.3.1.76). Catalysed by uroporphyrin-III C-methyltransferase / precorrin-2 dehydrogenase / sirohydrochlorin ferrochelatase: cysG.
8. Sirohydrochlorin <=> Siroheme. Siroheme + 2 H+ <=> Fe2+ + Sirohydrochlorin (R02864, EC 4.99.1.4). Catalysed by uroporphyrin-III C-methyltransferase / precorrin-2 dehydrogenase / sirohydrochlorin ferrochelatase: cysG.

Ubiquinone biosynthesis, O2-independent, prokaryotes, chorismate (+ polyprenyl-PP) => ubiquinol (module M00989, complete in this genome):
1. Chorismate <=> 4-Hydroxybenzoate. Reaction R01302 (ubiC), as in step 1 of module M00117.
2. 4-Hydroxybenzoate + all-trans-Polyprenyl diphosphate <=> 4-Hydroxy-3-polyprenylbenzoate. Reaction R05000 (ubiA), as in step 2 of module M00117.
3. 4-Hydroxy-3-polyprenylbenzoate <=> 2-Polyprenylphenol. Reaction R04985 (ubiD, ubiX, ECO26_3808), as in step 3 of module M00117.
4. 2-Polyprenylphenol <=> 2-Polyprenyl-6-hydroxyphenol. 2-Polyprenylphenol + Prephenate + Acceptor <=> 2-Polyprenyl-6-hydroxyphenol + Phenylpyruvate + CO2 + Reduced acceptor (R13439, EC 1.97.1.15). Catalysed by 2-(all-trans-polyprenyl)phenol 6-hydroxylase (prephenate) UbiU: yhbU (ECO26_4263); 2-(all-trans-polyprenyl)phenol 6-hydroxylase (prephenate) UbiV: yhbV (ECO26_4264).
5. 2-Polyprenyl-6-hydroxyphenol <=> 2-Polyprenyl-6-methoxyphenol. Reaction R08769 (ubiG), as in step 5 of module M00117.
6. 2-Polyprenyl-6-methoxyphenol <=> 2-Methoxy-6-all-trans-polyprenyl-1,4-benzoquinol. 2-Polyprenyl-6-methoxyphenol + Prephenate + Acceptor <=> 2-Methoxy-6-all-trans-polyprenyl-1,4-benzoquinol + Phenylpyruvate + CO2 + Reduced acceptor (R13440, EC 1.97.1.15). Catalysed by 2-(all-trans-polyprenyl)phenol 6-hydroxylase (prephenate) UbiU: yhbU; 2-(all-trans-polyprenyl)phenol 6-hydroxylase (prephenate) UbiV: yhbV.
7. 2-Methoxy-6-all-trans-polyprenyl-1,4-benzoquinol <=> 5-Methoxy-2-methyl-3-(all-trans-polyprenyl)benzene-1,4-diol. Reaction R09737 (ubiE), as in step 7 of module M00117.
8. 5-Methoxy-2-methyl-3-(all-trans-polyprenyl)benzene-1,4-diol <=> 3-Demethylubiquinol. 5-Methoxy-2-methyl-3-(all-trans-polyprenyl)benzene-1,4-diol + Prephenate + Acceptor <=> 3-Demethylubiquinol + Phenylpyruvate + CO2 + Reduced acceptor (R13441, EC 1.97.1.15). Catalysed by 2-(all-trans-polyprenyl)phenol 6-hydroxylase (prephenate) UbiU: yhbU; 2-(all-trans-polyprenyl)phenol 6-hydroxylase (prephenate) UbiV: yhbV.
9. 3-Demethylubiquinol <=> Ubiquinol. Reaction R12657 (ubiG), as in step 9 of module M00117.

Shikimate pathway, phosphoenolpyruvate + erythrose-4P => chorismate (module M00022, complete in this genome):
1. Phosphoenolpyruvate + D-Erythrose 4-phosphate <=> 2-Dehydro-3-deoxy-D-arabino-heptonate 7-phosphate. Phosphoenolpyruvate + D-Erythrose 4-phosphate + H2O <=> 2-Dehydro-3-deoxy-D-arabino-heptonate 7-phosphate + Orthophosphate (R01826, EC 2.5.1.54). Catalysed by 3-deoxy-7-phosphoheptulonate synthase: aroG (ECO26_0808), aroH (ECO26_2433), aroF (ECO26_3643).
2. 2-Dehydro-3-deoxy-D-arabino-heptonate 7-phosphate <=> 3-Dehydroquinate. 2-Dehydro-3-deoxy-D-arabino-heptonate 7-phosphate <=> 3-Dehydroquinate + Orthophosphate (R03083, EC 4.2.3.4). Catalysed by 3-dehydroquinate synthase: aroB (ECO26_4477).
3. 3-Dehydroquinate <=> 3-Dehydroshikimate. 3-Dehydroquinate <=> 3-Dehydroshikimate + H2O (R03084, EC 4.2.1.10). Catalysed by 3-dehydroquinate dehydratase I: aroD (ECO26_2421).
4. 3-Dehydroshikimate <=> Shikimate. Shikimate + NADP+ <=> 3-Dehydroshikimate + NADPH + H+ (R02413, EC 1.1.1.25, 1.1.1.282). Catalysed by shikimate dehydrogenase: aroE (ECO26_4383); quinate/shikimate dehydrogenase: ydiB (ECO26_2420).
5. Shikimate <=> Shikimate 3-phosphate. ATP + Shikimate <=> ADP + Shikimate 3-phosphate (R02412, EC 2.7.1.71). Catalysed by shikimate kinase: aroL (ECO26_0421), aroK (ECO26_4478).
6. Shikimate 3-phosphate <=> 5-O-(1-Carboxyvinyl)-3-phosphoshikimate. Phosphoenolpyruvate + Shikimate 3-phosphate <=> Orthophosphate + 5-O-(1-Carboxyvinyl)-3-phosphoshikimate (R03460, EC 2.5.1.19). Catalysed by 3-phosphoshikimate 1-carboxyvinyltransferase: aroA (ECO26_1034).
7. 5-O-(1-Carboxyvinyl)-3-phosphoshikimate <=> Chorismate. 5-O-(1-Carboxyvinyl)-3-phosphoshikimate <=> Chorismate + Orthophosphate (R01714, EC 4.2.3.5). Catalysed by chorismate synthase: aroC (ECO26_3317).

Tryptophan biosynthesis, chorismate => tryptophan (module M00023, complete in this genome):
1. Chorismate <=> Anthranilate. Chorismate + Ammonia <=> Anthranilate + Pyruvate + H2O (R00985, EC 4.1.3.27). Catalysed by anthranilate synthase component I: trpE (ECO26_1829); anthranilate synthase/phosphoribosyltransferase: trpD (ECO26_1828). Alternatively: Chorismate + L-Glutamine <=> Anthranilate + Pyruvate + L-Glutamate (R00986, EC 4.1.3.27). Catalysed by anthranilate synthase component I: trpE; anthranilate synthase/phosphoribosyltransferase: trpD.
2. Anthranilate <=> N-(5-Phospho-D-ribosyl)anthranilate. N-(5-Phospho-D-ribosyl)anthranilate + Diphosphate <=> Anthranilate + 5-Phospho-alpha-D-ribose 1-diphosphate (R01073, EC 2.4.2.18). Catalysed by anthranilate synthase/phosphoribosyltransferase: trpD.
3. N-(5-Phospho-D-ribosyl)anthranilate <=> 1-(2-Carboxyphenylamino)-1-deoxy-D-ribulose 5-phosphate (R03509, EC 5.3.1.24). Catalysed by indole-3-glycerol phosphate synthase / phosphoribosylanthranilate isomerase: trpC (ECO26_1827).
4. 1-(2-Carboxyphenylamino)-1-deoxy-D-ribulose 5-phosphate <=> Indoleglycerol phosphate. 1-(2-Carboxyphenylamino)-1-deoxy-D-ribulose 5-phosphate <=> Indoleglycerol phosphate + CO2 + H2O (R03508, EC 4.1.1.48). Catalysed by indole-3-glycerol phosphate synthase / phosphoribosylanthranilate isomerase: trpC.
5. Indoleglycerol phosphate <=> L-Tryptophan. L-Serine + Indoleglycerol phosphate <=> L-Tryptophan + D-Glyceraldehyde 3-phosphate + H2O (R02722, EC 4.2.1.20). Catalysed by tryptophan synthase alpha chain: trpA (ECO26_1825); tryptophan synthase beta chain: trpB (ECO26_1826).

Glyoxylate cycle (module M00012, complete in this genome):
1. Acetyl-CoA + Oxaloacetate <=> Citrate. Citrate + CoA <=> Acetyl-CoA + H2O + Oxaloacetate (R00351, EC 2.3.3.1, 2.3.3.5). Catalysed by citrate synthase: gltA (ECO26_0781); 2-methylcitrate synthase: prpC (ECO26_0370).
2. Citrate <=> cis-Aconitate. Citrate <=> cis-Aconitate + H2O (R01325, EC 4.2.1.3). Catalysed by aconitate hydratase 2 / 2-methylisocitrate dehydratase: acnB (ECO26_0120); aconitate hydratase A / 2-methylisocitrate dehydratase: acnA (ECO26_1842).
3. cis-Aconitate <=> Isocitrate. Isocitrate <=> cis-Aconitate + H2O (R01900, EC 4.2.1.3). Catalysed by aconitate hydratase 2 / 2-methylisocitrate dehydratase: acnB; aconitate hydratase A / 2-methylisocitrate dehydratase: acnA.
4. Isocitrate <=> Glyoxylate. Isocitrate <=> Succinate + Glyoxylate (R00479, EC 4.1.3.1). Catalysed by isocitrate/methylisocitrate lyase: aceA (ECO26_5119).
5. Acetyl-CoA + Glyoxylate <=> (S)-Malate. (S)-Malate + CoA <=> Acetyl-CoA + H2O + Glyoxylate (R00472, EC 2.3.3.9). Catalysed by malate synthase: glcB (ECO26_4076), aceB (ECO26_5118).
6. (S)-Malate <=> Oxaloacetate. (S)-Malate + NAD+ <=> Oxaloacetate + NADH + H+ (R00342, EC 1.1.1.37). Catalysed by malate dehydrogenase: mdh (ECO26_4335).

Threonine biosynthesis, aspartate => homoserine => threonine (module M00018, complete in this genome):
1. L-Aspartate <=> 4-Phospho-L-aspartate. ATP + L-Aspartate <=> ADP + 4-Phospho-L-aspartate (R00480, EC 2.7.2.4). Catalysed by aspartate kinase: lysC (ECO26_5139); bifunctional aspartokinase / homoserine dehydrogenase 1: thrA (ECO26_0002); bifunctional aspartokinase / homoserine dehydrogenase 2: metL (ECO26_4644).
2. 4-Phospho-L-aspartate <=> L-Aspartate 4-semialdehyde. L-Aspartate 4-semialdehyde + Orthophosphate + NADP+ <=> 4-Phospho-L-aspartate + NADPH + H+ (R02291, EC 1.2.1.11). Catalysed by aspartate-semialdehyde dehydrogenase: asd (ECO26_4523).
3. L-Aspartate 4-semialdehyde <=> L-Homoserine. L-Homoserine + NAD+ <=> L-Aspartate 4-semialdehyde + NADH + H+ (R01773, EC 1.1.1.3). Catalysed by bifunctional aspartokinase / homoserine dehydrogenase 1: thrA; bifunctional aspartokinase / homoserine dehydrogenase 2: metL. Alternatively: L-Homoserine + NADP+ <=> L-Aspartate 4-semialdehyde + NADPH + H+ (R01775, EC 1.1.1.3). Catalysed by bifunctional aspartokinase / homoserine dehydrogenase 1: thrA; bifunctional aspartokinase / homoserine dehydrogenase 2: metL.
4. L-Homoserine <=> O-Phospho-L-homoserine. ATP + L-Homoserine <=> ADP + O-Phospho-L-homoserine (R01771, EC 2.7.1.39). Catalysed by homoserine kinase: thrB (ECO26_0003).
5. O-Phospho-L-homoserine <=> L-Threonine. O-Phospho-L-homoserine + H2O <=> L-Threonine + Orthophosphate (R01466, EC 4.2.3.1). Catalysed by threonine synthase: thrC (ECO26_0004).

Pantothenate biosynthesis, valine/L-aspartate => pantothenate (module M00119, complete in this genome):
1. L-Valine <=> 3-Methyl-2-oxobutanoic acid. Reaction R01214 (ilvE), as in step 5 of module M00019.
2. 3-Methyl-2-oxobutanoic acid <=> 2-Dehydropantoate. 5,10-Methylenetetrahydrofolate + 3-Methyl-2-oxobutanoic acid + H2O <=> Tetrahydrofolate + 2-Dehydropantoate (R01226, EC 2.1.2.11). Catalysed by 3-methyl-2-oxobutanoate hydroxymethyltransferase: panB (ECO26_0136).
3. 2-Dehydropantoate <=> (R)-Pantoate. (R)-Pantoate + NADP+ <=> 2-Dehydropantoate + NADPH + H+ (R02472, EC 1.1.1.169). Catalysed by 2-dehydropantoate 2-reductase: panE (ECO26_0457).
4. New starting compound: L-Aspartate <=> beta-Alanine. L-Aspartate <=> beta-Alanine + CO2 (R00489, EC 4.1.1.11, 4.1.1.15). Catalysed by aspartate 1-decarboxylase: panD (ECO26_0133); glutamate decarboxylase: gadB (ECO26_2091), gadA (ECO26_4607).
5. (R)-Pantoate + beta-Alanine <=> Pantothenate. ATP + (R)-Pantoate + beta-Alanine <=> AMP + Diphosphate + Pantothenate (R02473, EC 6.3.2.1). Catalysed by pantoate--beta-alanine ligase: panC (ECO26_0135).
